Cardiolipin Biosynthesis CL(i-13:0/16:0/i-19:0/23:0) (SMP0235599)

Organism: Homo sapiens
Category: Metabolite Pathway / Metabolic

Description:
Cardiolipin (CL) is an important component of the inner mitochondrial membrane where it constitutes about 20% of the total lipid composition. It is essential for the optimal function of numerous enzymes that are involved in mitochondrial energy metabolism (Wikipedia). Cardiolipin biosynthesis occurs mainly in the mitochondria, but there also exists an alternative synthesis route for CDP-diacylglycerol that takes place in the endoplasmic reticulum. This second route may supplement this pathway. All membrane-localized enzymes are coloured dark green in the image. First, dihydroxyacetone phosphate (or glycerone phosphate) from glycolysis is used by the cytosolic enzyme glycerol-3-phosphate dehydrogenase [NAD(+)] to synthesize sn-glycerol 3-phosphate. Second, the mitochondrial outer membrane enzyme glycerol-3-phosphate acyltransferase esterifies an acyl-group to the sn-1 position of sn-glycerol 3-phosphate to form 1-acyl-sn-glycerol 3-phosphate (lysophosphatidic acid or LPA). Third, the enzyme 1-acyl-sn-glycerol-3-phosphate acyltransferase converts LPA into phosphatidic acid (PA or 1,2-diacyl-sn-glycerol 3-phosphate) by esterifying an acyl-group to the sn-2 position of the glycerol backbone. PA is then transferred to the inner mitochondrial membrane to continue cardiolipin synthesis. Fourth, magnesium-dependent phosphatidate cytidylyltransferase catalyzes the conversion of PA into CDP-diacylglycerol. Fifth, CDP-diacylglycerol--glycerol-3-phosphate 3-phosphatidyltransferase synthesizes phosphatidylglycerophosphate (PGP). Sixth, phosphatidylglycerophosphatase and protein-tyrosine phosphatase dephosphorylates PGP to form phosphatidylglycerol (PG). Last, cardiolipin synthase catalyzes the synthesis of cardiolipin by transferring a phosphatidyl group from a second CDP-diacylglycerol to PG. It requires a divalent metal cation cofactor.

Reactions among these elements:
1. Dihydroxyacetone phosphate + NADH => Glycerol 3-phosphate + NAD; enzyme: Glycerol-3-phosphate dehydrogenase [NAD(+)], cytoplasmic (GPD1)
2. Isotridecanoyl-CoA + Glycerol 3-phosphate => Coenzyme A + LysoPA(i-13:0/0:0); enzyme: Glycerol-3-phosphate acyltransferase (GPAM)

Proteins:
Glycerol-3-phosphate dehydrogenase [NAD(+)], cytoplasmic (GPD1, P21695); 1-Acyl-sn-glycerol-3-phosphate acyltransferase epsilon (AGPAT5, Q9NUQ2); Phosphatidate cytidylyltransferase 2 (CDS2, O95674); CDP-diacylglycerol--glycerol-3-phosphate 3-phosphatidyltransferase, mitochondrial (PGS1, Q32NB8); Phosphatidylglycerophosphatase and protein-tyrosine phosphatase 1 (PTPMT1, Q8WUK0); Cardiolipin synthase (CRLS1, Q9UJA2); Glycerol-3-phosphate acyltransferase

Genes in the diagram:
GPAM

Metabolites:
Coenzyme A; Cytidine monophosphate; Cytidine triphosphate; Dihydroxyacetone phosphate; Glycerol 3-phosphate; Hydrogen Ion; Isotridecanoyl-CoA; LysoPA(i-13:0/0:0); NAD; NADH; PG(16:0/16:0); Phosphate; Pyrophosphate; Water

References:
PMID 16678169, PMID 21173190, PMID 22409430, PMID 18238778, PMID 16460752, PMID 24549054, PMID 7772607, PMID 14702039, PMID 17974005